Miscellaneous in Campylobacter jejuni subsp jejuni 1336
Subsystem of AGORA2 Campylobacter jejuni subsp jejuni 1336, a genome-scale metabolic model of Campylobacter jejuni subsp jejuni 1336, version 2.01. It holds 14 reactions and 16 genes.

1. ADP:alpha-D-aldose-1-phosphate adenylyltransferase
   ADP + beta-L-Aldose 1-phosphate <=> ADP-aldose + phosphate  (cytosol)
   Genes: C1336_RS00375 or WP_002862252.1

2. Amide hydrolase
   Amide + H2O <=> R total + Ammonium  (cytosol)
   Genes: C1336_RS03135 or C1336_RS03285

3. cyclic 2,3-diphosphoglycerate synthase
   2,3-bisphosphonato-D-glycerate(5-) + ATP + H+ <=> ADP + Cyclic 2,3-bisphospho-D-glycerate + phosphate  (cytosol)
   Genes: C1336_RS00385

4. D-Glyceraldehyde 3-phosphate phosphatase
   L-arginine + Glyceraldehyde 3-phosphate <=> H+ + L-N2-(2-Carboxyethyl)arginine + phosphate  (cytosol)
   Genes: WP_002861496.1 or C1336_RS04200

5. Carboxylic Acid Dissociation, EC 4.2.1.1
   CO2 + H2O <=> H+ + Bicarbonate  (cytosol)
   Genes: C1336_RS07000 or WP_002851887.1

6. S-Adenosyl-L-Methionine:tRNA Guanine N7-Methyltransferase;, EC 2.1.1.33
   tRNA-Containing-N7-Methylguanine + S-Adenosyl-L-homocysteine + H+ <=> tRNA-Guanine + S-Adenosyl-L-methionine  (cytosol)
   Genes: WP_002860962.1

7. Aminoacyl-tRNA Aminoacylhydrolase, EC 3.1.1.29
   N-Substituted-Aminoacyl-tRNA + H2O => N-Substituted-Amino-Acid + tRNA  (cytosol)
   Genes: C1336_RS01470

8. alcohol:NAD+ oxidoreductase
   2-Hydroxymethylnaphthalene + NAD+ <=> 2-Naphthaldehyde + H+ + NADH  (cytosol)
   Genes: C1336_RS00625

9. alcohol:NAD+ oxidoreductase
   1-Hydroxymethylnaphthalene + NAD+ <=> 1-Naphthaldehyde + H+ + NADH  (cytosol)
   Genes: C1336_RS00625

10. primary_alcohol:NAD+ oxidoreductase
   Primary alcohol + NAD+ <=> Aldehyde + H+ + NADH  (cytosol)
   Genes: C1336_RS00625

11. Aldehyde:oxygen oxidoreductase
   Aldehyde + H2O + O2 => R total + Hydrogen peroxide + H+  (cytosol)
   Genes: WP_002862206.1

12. Peroxidase (Multiple Substrates), EC 1.11.1.21, 1.11.1.6, 1.11.1.7
   Hydrogen peroxide + methanol => formaldehyde + 2 H2O  (cytosol)
   Genes: (C1336_RS01290 or WP_002862057.1) or WP_002854219.1

13. Secondary_alcohol:NAD+ oxidoreductase
   Secondary alcohol + NAD+ <=> H+ + Ketone + NADH  (cytosol)
   Genes: C1336_RS00625

14. (S)-Methylmalonate Semialdehyde:Oxygen Oxidoreductase Valine, Leucine And Isoleucine Degradation, EC 1.2.3.1
   Methylmalonate + Hydrogen peroxide + H+ <=> 2-methyl-3-oxopropanoate + H2O + O2  (cytosol)
   Genes: WP_002862206.1